One subsystem of SRR9205686.asm1 (Gibbons-Lab/2021_microbiome_course_data), a genome-scale metabolic model of an organism or community that the file does not name: 10 reactions and 8 genes.
The model file names no subsystems; reactions are grouped by the subsystem or pathway that their identifiers have in BiGG, VMH, KEGG or MetaCyc, so a group may be only a fragment of its pathway.

1. Aldehyde dehydrogenase  aminoacetaldehyde  NAD
   Aminoacetaldehyde C2H5NO + H2O + Nicotinamide adenine dinucleotide => Glycine + 2 H+ + Nicotinamide adenine dinucleotide - reduced  (cytosol)
   MetaNetX MNXR95752

2. Arabinose reductase, EC 1.1.1.2, 1.1.1.21
   L-Arabinose + H+ + Nicotinamide adenine dinucleotide phosphate - reduced <=> L Arabinitol + Nicotinamide adenine dinucleotide phosphate  (cytosol)
   Genes: k141_33_24
   MetaNetX MNXR95911

3. Galactarate dehydratase, EC 4.2.1.42
   D Galactarate => 5 Dehydro 4 deoxy D glucarate + H2O  (cytosol)
   Genes: k141_15_34
   Rhea 16005, 16006; KEGG R05608; MetaNetX MNXR99955

4. 5 dehydro 4 deoxyglucarate aldolase, EC 4.1.2.20
   5 Dehydro 4 deoxy D glucarate => 2 Hydroxy 3 oxopropanoate + Pyruvate  (cytosol)
   Rhea 27726, 27727; KEGG R02754; MetaNetX MNXR100219

5. 2 hydroxy 3 oxopropionate reductase  NAD, EC 1.1.1.60
   (R)-Glycerate + Nicotinamide adenine dinucleotide <=> 2 Hydroxy 3 oxopropanoate + H+ + Nicotinamide adenine dinucleotide - reduced  (cytosol)
   Rhea 18845, 18846; KEGG R01745; MetaNetX MNXR100682

6. Inositol catabolic reactions  lumped
   2-Inosose + ATP => ADP + Dihydroxyacetone phosphate + 2 H+ + Malonate semialdehyde  (cytosol)
   Genes: k141_70_103 and k141_82_99
   MetaNetX MNXR100843

7. Alpha N arabinofuranosidase
   Alpha L Arabinan + 3 H2O => 3 L-Arabinose  (extracellular space)
   Genes: k141_53_74
   MetaNetX MNXR100955

8. Maltodextrin glucosidase  dextrin
   Dextrin + 2 H2O => 2 D-Glucose  (cytosol)
   Genes: k141_75_103
   MetaNetX MNXR101624

9. B phosphoglucomutase, EC 5.4.2.6
   Beta D glucose 6 phosphate <=> Beta D Glucose 1 phosphate  (cytosol)
   Genes: k141_24_30
   Rhea 20113, 20114; KEGG R02728; MetaNetX MNXR102549

10. Succinate dehydrogenase
   Flavin adenine dinucleotide reduced [cytosol] + 2 H+ [extracellular space] + Menaquinone 7 [cytosol] => Flavin adenine dinucleotide oxidized [cytosol] + 2 H+ [cytosol] + Menaquinol 7 [cytosol]
   Genes: k141_14_44
   MetaNetX MNXR104631

Subsystem: Carbohydrates and related molecules